Brevundimonas-naejangsanensis (paromita98/RECONSTRUCTION-OF-GENOME-SCALE-METABOLIC-MODEL): 4-nitrophenol degradation II
Organism: Brevundimonas naejangsanensis
3 reactions and 4 genes.

1. 3-oxoadipate:NAD+ oxidoreductase, EC 1.3.1.32
   H+ + NADH + Maleylacetate → NAD + 3-Oxoadipate  (cytosol)
   Genes: NZ_CP032707_1_1326563_1327969 or NZ_CP032707_1_153547_152096 or NZ_CP032707_1_1634255_1632834 or NZ_CP032707_1_2027115_2025856

2. 3-oxoadipate:NADP+ oxidoreductase, EC 1.3.1.32
   H+ + NADPH + Maleylacetate → NADP + 3-Oxoadipate  (cytosol)
   Genes: NZ_CP032707_1_1326563_1327969 or NZ_CP032707_1_153547_152096 or NZ_CP032707_1_1634255_1632834 or NZ_CP032707_1_2027115_2025856

3. maleylacetate reductase, EC 1.3.1.32
   H+ + NADH + 5-Methylmaleylacetate → NAD + 2-Methyl-3-oxoadipate  (cytosol)
   Genes: NZ_CP032707_1_1326563_1327969 or NZ_CP032707_1_153547_152096 or NZ_CP032707_1_1634255_1632834 or NZ_CP032707_1_2027115_2025856